Nitrogen cycle - Euzebya pacifica
KEGG pathway euz01310
Organism: Euzebya pacifica (Prokaryotes > Bacteria > Actinomycetota > Euzebya)
The steps and any description are KEGG's general ones. This genome's genes are matched to them by orthology.
Class: Pathway map

Reactions
* Nitrite => Nitric oxide. Nitric oxide + H2O + Ferricytochrome c <=> Nitrite + Ferrocytochrome c + H+ (R00783, EC 1.7.2.1). Catalysed by nitrite reductase (NO-forming): DVS28_a4513, DVS28_a4964.
* Nitrite => Nitric oxide. Nitric oxide + H2O + Oxidized azurin <=> Nitrite + Reduced azurin + H+ (R00785, EC 1.7.2.1). Catalysed by nitrite reductase (NO-forming): DVS28_a4513, DVS28_a4964.
* Nitrite => Ammonia. Ammonia + 3 NAD+ + 2 H2O <=> Nitrite + 3 NADH + 3 H+ (R00787, EC 1.7.1.15). Catalysed by nitrite reductase (NADH) large subunit: DVS28_a3132; nitrite reductase (NADH) small subunit: DVS28_a3133.
